Cardiolipin Biosynthesis CL(16:1(9Z)/18:2(9Z,12Z)/22:6(4Z,7Z,10Z,13Z,16Z,19Z)/22:6(4Z,7Z,10Z,13Z,16Z,19Z)) (SMP0027770, PW028647)

Organism: Homo sapiens
Category: Metabolic

Reactions and transport
1. NADH + Dihydroxyacetone phosphate + Hydrogen Ion => NAD + Glycerol 3-phosphate; catalysed by Glycerol-3-phosphate dehydrogenase [NAD(+)], cytoplasmic (GPD1)
2. Palmitoleyl-CoA + Glycerol 3-phosphate => Coenzyme A + LPA(16:1(9Z)/0:0); catalysed by Glycerol-3-phosphate acyltransferase 1, mitochondrial (GPAM)
3. Linoleoyl-CoA + LPA(16:1(9Z)/0:0) => Coenzyme A + PA(16:1(9Z)/18:2(9Z,12Z)); catalysed by 1-acyl-sn-glycerol-3-phosphate acyltransferase epsilon (AGPAT5)
4. PA(16:1(9Z)/18:2(9Z,12Z)) + Cytidine triphosphate => Pyrophosphate + CDP-DG(16:1(9Z)/18:2(9Z,12Z)); catalysed by Phosphatidate cytidylyltransferase 2 (CDS2); EC 2.7.7.41
5. CDP-DG(16:1(9Z)/18:2(9Z,12Z)) + Glycerol 3-phosphate => Cytidine monophosphate + PGP(16:1(9Z)/18:2(9Z,12Z)); catalysed by CDP-diacylglycerol--glycerol-3-phosphate 3-phosphatidyltransferase, mitochondrial (PGS1); EC 2.7.8.5
6. Water + PGP(16:1(9Z)/18:2(9Z,12Z)) => PG(16:1(9Z)/18:2(9Z,12Z)) + Phosphate; catalysed by Phosphatidylglycerophosphatase and protein-tyrosine phosphatase 1 (PTPMT1)
7. PG(16:1(9Z)/18:2(9Z,12Z)) + CDP-DG(22:6(4Z,7Z,10Z,13Z,16Z,19Z)/22:6(4Z,7Z,10Z,13Z,16Z,19Z)) => Cytidine monophosphate + CL(16:1(9Z)/18:2(9Z,12Z)/22:6(4Z,7Z,10Z,13Z,16Z,19Z)/22:6(4Z,7Z,10Z,13Z,16Z,19Z)); catalysed by Cardiolipin synthase (CRLS1)

Linked pathways
Glycolysis via Dihydroxyacetone phosphate

Proteins
Phosphatidate cytidylyltransferase 2 (CDS2, O95674); Cardiolipin synthase (CRLS1, Q9UJA2); CDP-diacylglycerol--glycerol-3-phosphate 3-phosphatidyltransferase, mitochondrial (PGS1, Q32NB8); Glycerol-3-phosphate acyltransferase 1, mitochondrial (GPAM, Q9HCL2); Glycerol-3-phosphate dehydrogenase [NAD(+)], cytoplasmic (GPD1, P21695); Phosphatidylglycerophosphatase and protein-tyrosine phosphatase 1 (PTPMT1, Q8WUK0); 1-acyl-sn-glycerol-3-phosphate acyltransferase epsilon (AGPAT5, Q9NUQ2)

Metabolites
CDP-DG(16:1(9Z)/18:2(9Z,12Z)); CDP-DG(22:6(4Z,7Z,10Z,13Z,16Z,19Z)/22:6(4Z,7Z,10Z,13Z,16Z,19Z)); CL(16:1(9Z)/18:2(9Z,12Z)/22:6(4Z,7Z,10Z,13Z,16Z,19Z)/22:6(4Z,7Z,10Z,13Z,16Z,19Z)); Coenzyme A; Cytidine monophosphate; Cytidine triphosphate; Dihydroxyacetone phosphate; Glycerol 3-phosphate; Hydrogen Ion; LPA(16:1(9Z)/0:0); Linoleoyl-CoA; NAD; NADH; PA(16:1(9Z)/18:2(9Z,12Z)); PG(16:1(9Z)/18:2(9Z,12Z)); PGP(16:1(9Z)/18:2(9Z,12Z)); Palmitoleyl-CoA; Phosphate; Pyrophosphate; Water

Description
Cardiolipin (CL) is an important component of the inner mitochondrial membrane where it constitutes about 20% of the total lipid composition. It is essential for the optimal function of numerous enzymes that are involved in mitochondrial energy metabolism. (Wikipedia) Cardiolipin biosynthesis occurs mainly in the mitochondria, but there also exists an alternative synthesis route for CDP-diacylglycerol that takes place in the endoplasmic reticulum. This second route may supplement this pathway. All membrane-localized enzymes are coloured dark green in the image. First, dihydroxyacetone phosphate (or glycerone phosphate) from glycolysis is used by the cytosolic enzyme glycerol-3-phosphate dehydrogenase [NAD(+)] to synthesize sn-glycerol 3-phosphate. Second, the mitochondrial outer membrane enzyme glycerol-3-phosphate acyltransferase esterifies an acyl-group to the sn-1 position of sn-glycerol 3-phosphate to form 1-acyl-sn-glycerol 3-phosphate (lysophosphatidic acid or LPA). Third, the enzyme 1-acyl-sn-glycerol-3-phosphate acyltransferase converts LPA into phosphatidic acid (PA or 1,2-diacyl-sn-glycerol 3-phosphate) by esterifying an acyl-group to the sn-2 position of the glycerol backbone. PA is then transferred to the inner mitochondrial membrane to continue cardiolipin synthesis. Fourth, magnesium-dependent phosphatidate cytidylyltransferase catalyzes the conversion of PA into CDP-diacylglycerol. Fifth, CDP-diacylglycerol--glycerol-3-phosphate 3-phosphatidyltransferase synthesizes phosphatidylglycerophosphate (PGP). Sixth, phosphatidylglycerophosphatase and protein-tyrosine phosphatase dephosphorylates PGP to form phosphatidylglycerol (PG). Last, cardiolipin synthase catalyzes the synthesis of cardiolipin by transferring a phosphatidyl group from a second CDP-diacylglycerol to PG. It requires a divalent metal cation cofactor.

References
PMID 16678169, PMID 21173190, PMID 22409430, PMID 18238778, PMID 16460752, PMID 24549054, PMID 7772607, PMID 14702039, PMID 17974005